KBase model GCF_000294515.1: Pyruvate metabolism
Organism: Nocardiopsis alba ATCC BAA-2165
11 reactions and 15 genes.
The model file names no subsystems; reactions are grouped by the subsystem or pathway that their identifiers have in BiGG, VMH, KEGG or MetaCyc, so a group may be only a fragment of its pathway.

1. phosphate:oxaloacetate carboxy-lyase (adding phosphate;phosphoenolpyruvate-forming), EC 4.1.1.31
   Phosphate + Oxaloacetate + H+ ⇌ H2O + CO2 + Phosphoenolpyruvate  (cytosol)
   Genes: B005_RS05045

2. ATP:pyruvate,phosphate phosphotransferase, EC 2.7.9.1
   ATP + Phosphate + Pyruvate ⇌ PPi + AMP + Phosphoenolpyruvate + 2 H+  (cytosol)
   Genes: B005_RS16515

3. (S)-lactaldehyde:NAD+ oxidoreductase, EC 1.2.1.-, 1.2.1.21, 1.2.1.22
   H2O + NAD + L-Lactaldehyde ⇌ NADH + 2 H+ + L-Lactate  (cytosol)
   Genes: B005_RS21925

4. (S)-Lactate:ferricytochrome-c 2-oxidoreductase, EC 1.1.2.3
   2 Cytochrome c3+ + L-Lactate ⇌ Pyruvate + 2 H+ + 2 Cytochrome c2+  (cytosol)
   Genes: B005_RS02010

5. Pyruvate:oxygen 2-oxidoreductase (phosphorylating), EC 1.2.3.3
   O2 + Phosphate + Pyruvate + H+ → CO2 + H2O2 + Acetylphosphate  (cytosol)
   Genes: B005_RS23150

6. Acetyl phosphate phosphohydrolase, EC 3.6.1.7
   H2O + Acetylphosphate → Phosphate + Acetate + H+  (cytosol)
   Genes: B005_RS13865

7. ATP:pyruvate,water phosphotransferase, EC 2.7.9.2
   H2O + ATP + Pyruvate → Phosphate + AMP + Phosphoenolpyruvate + 3 H+  (cytosol)
   Genes: B005_RS01590 and B005_RS19620

8. (R)-S-Lactoylglutathione hydrolase, EC 3.1.2.6
   H2O + (R)-S-Lactoylglutathione → GSH + H+ + D-Lactate  (cytosol)
   Genes: B005_RS04620 and B005_RS00220 and B005_RS10820

9. (R)-S-Lactoylglutathione methylglyoxal-lyase (isomerizing), EC 4.4.1.5
   (R)-S-Lactoylglutathione ⇌ GSH + 2-Oxopropanal  (cytosol)
   Genes: B005_RS19800

10. acetyl-CoA:glyoxylate C-acetyltransferase (thioester-hydrolysing, carboxymethyl-forming), EC 2.3.3.9, 4.1.3.2
   H2O + Acetyl-CoA + Glyoxalate → CoA + H+ + L-Malate  (cytosol)
   Genes: B005_RS16225

11. (S)-Malate:NADP+ oxidoreductase(oxaloacetate-decarboxylating), EC 1.1.1.40
   NADP + L-Malate → NADPH + CO2 + Pyruvate  (cytosol)
   Genes: B005_RS14665 and B005_RS03865

Genes: B005_RS23150, B005_RS01590, B005_RS19620, B005_RS05045, B005_RS02010, B005_RS21925, B005_RS16515, B005_RS13865, B005_RS14665, B005_RS03865, B005_RS04620, B005_RS00220, B005_RS10820, B005_RS16225, B005_RS19800